One subsystem of 1950469.0 (lanl/friendlyNets), a genome-scale metabolic model of Bacteroidales bacterium UBA2930: 12 reactions and 7 genes.
The model file names no subsystems; reactions are grouped by the subsystem or pathway that their identifiers have in BiGG, VMH, KEGG or MetaCyc, so a group may be only a fragment of its pathway.

- 2-Oxoglutarate + L-Tyrosine ⇌ L-Glutamate + p-hydroxyphenylpyruvate in the cytosol. L-Tyrosine:2-oxoglutarate aminotransferase (EC 2.6.1.1, 2.6.1.5, 2.6.1.57), encoded by MDA3822696.1 or MDA3823045.1 or MDA3823002.1.
- Chorismate → 4-Hydroxybenzoate + Pyruvate in the cytosol. chorismate pyruvate-lyase (4-hydroxybenzoate-forming) (EC 4.1.3.40), no gene assigned.
- 4-Hydroxybenzoate + Farnesylfarnesylgeraniol → 3-Octaprenyl-4-hydroxybenzoate + PPi + H+ in the cytosol. all-trans-octaprenyl-diphosphate:4-hydroxybenzoate 3-octaprenyltransferase (EC 2.5.1.-, 2.5.1.39), no gene assigned.
- Chorismate → Isochorismate in the cytosol. Chorismate hydroxymutase (EC 5.4.4.2, 5.4.99.6), no gene assigned.
- 2-Oxoglutarate + H+ + Isochorismate → 2-Succinyl-5-enolpyruvyl-6-hydroxy-3-cyclohexene-1-carboxylate + CO2 in the cytosol. 2-succinyl-5-enolpyruvyl-6-hydroxy-3-cyclohexene-1-carboxylate synthase (EC 2.2.1.9), encoded by MDA3821610.1.
- 2-Succinyl-5-enolpyruvyl-6-hydroxy-3-cyclohexene-1-carboxylate → Pyruvate + SHCHC in the cytosol. 2-succinyl-6-hydroxy-2,4-cyclohexadiene-1-carboxylate synthase (EC 4.2.99.20), no gene assigned.
- SHCHC → H2O + Succinylbenzoate in the cytosol. (1R,6R)-6-hydroxy-2-succinylcyclohexa-2,4-diene-1-carboxylate hydrolyase (2-succinylbenzoate-forming) (EC 4.2.1.113), encoded by MDA3822323.1.
- Succinylbenzoate + ATP + CoA → PPi + AMP + H+ + Succinylbenzoyl-CoA in the cytosol. O-Succinylbenzoate:CoA ligase (AMP-forming) (EC 6.2.1.26), encoded by MDA3822322.1.
- H+ + Succinylbenzoyl-CoA → 1,4-Dihydroxy-2-naphthoyl-CoA + H2O in the cytosol. 4-(2-carboxyphenyl)-4-oxobutanoyl-CoA dehydratase (cyclizing) (EC 4.1.3.36), encoded by MDA3821460.1.
- 2-Octaprenyl-6-methoxyphenol + NADPH + O2 → H2O + NADP + H+ + 2-Octaprenyl-6-methoxy-1,4-benzoquinone in the cytosol. rxn03396 (EC 1.14.13.-), no gene assigned.
- 2-Octaprenyl-6-methoxy-1,4-benzoquinone + S-Adenosyl-L-methionine → 2-Octaprenyl-3-methyl-6-methoxy-1,4-benzoquinone + S-Adenosyl-homocysteine + H+ in the cytosol. rxn03397_c0 (EC 2.1.1.201), no gene assigned.
- NADPH + O2 + H+ + 2-Octaprenyl-3-methyl-6-methoxy-1,4-benzoquinone → 2-Octaprenyl-3-methyl-5-hydroxy-6-methoxy-1,4-benzoquinone + H2O + NADP in the cytosol. 2-Octaprenyl-3-methyl-6-methoxy-1,4-benzoquinone ,NADPH2:oxygen oxidoreductase (EC 1.14.13.-), no gene assigned.

Subsystem: Ubiquinone and other terpenoid-quinone biosynthesis